A KEGG organism pathway
Organism: Pseudoalteromonas sp. KAN5 (Prokaryotes > Bacteria > other Gammaproteobacteria > Pseudoalteromonas)
Projected from a reference pathway through KEGG orthologs, so not all of it need apply to this organism.
Only part of this genome's gene assignments is listed here.

## Reaction sequence 1
1) L-Aspartate => 4-Phospho-L-aspartate. ATP + L-Aspartate <=> ADP + 4-Phospho-L-aspartate (R00480, EC 2.7.2.4). Catalysed by aspartate kinase: lysC (KAN5_08890); bifunctional aspartokinase / homoserine dehydrogenase 1: thrA (KAN5_20790).
2) 4-Phospho-L-aspartate => L-Aspartate 4-semialdehyde. L-Aspartate 4-semialdehyde + Orthophosphate + NADP+ <=> 4-Phospho-L-aspartate + NADPH + H+ (R02291, EC 1.2.1.11). Catalysed by aspartate-semialdehyde dehydrogenase: asd-2 (KAN5_05210).
3) L-Aspartate 4-semialdehyde => (2S,4S)-4-Hydroxy-2,3,4,5-tetrahydrodipicolinate. L-Aspartate 4-semialdehyde + Pyruvate <=> (2S,4S)-4-Hydroxy-2,3,4,5-tetrahydrodipicolinate + H2O (R10147, EC 4.3.3.7). Catalysed by 4-hydroxy-tetrahydrodipicolinate synthase: dapA_1 (KAN5_25390).
4) (2S,4S)-4-Hydroxy-2,3,4,5-tetrahydrodipicolinate => 2,3,4,5-Tetrahydrodipicolinate. 2,3,4,5-Tetrahydrodipicolinate + NAD+ + H2O <=> (2S,4S)-4-Hydroxy-2,3,4,5-tetrahydrodipicolinate + NADH + H+ (R04198, EC 1.17.1.8). Catalysed by 4-hydroxy-tetrahydrodipicolinate reductase: dapB (KAN5_14070). Alternatively: 2,3,4,5-Tetrahydrodipicolinate + NADP+ + H2O <=> (2S,4S)-4-Hydroxy-2,3,4,5-tetrahydrodipicolinate + NADPH + H+ (R04199, EC 1.17.1.8). Catalysed by 4-hydroxy-tetrahydrodipicolinate reductase: dapB.
5) 2,3,4,5-Tetrahydrodipicolinate => N-Succinyl-2-L-amino-6-oxoheptanedioate. Succinyl-CoA + 2,3,4,5-Tetrahydrodipicolinate + H2O <=> CoA + N-Succinyl-2-L-amino-6-oxoheptanedioate (R04365, EC 2.3.1.117). Catalysed by 2,3,4,5-tetrahydropyridine-2,6-dicarboxylate N-succinyltransferase: dapD_1 (KAN5_06210), dapD_2 (KAN5_25400).
6) N-Succinyl-2-L-amino-6-oxoheptanedioate => N-Succinyl-LL-2,6-diaminoheptanedioate. N-Succinyl-LL-2,6-diaminoheptanedioate + 2-Oxoglutarate <=> N-Succinyl-2-L-amino-6-oxoheptanedioate + L-Glutamate (R04475, EC 2.6.1.17). Catalysed by acetylornithine/N-succinyldiaminopimelate aminotransferase: argD (KAN5_25210).
7) N-Succinyl-LL-2,6-diaminoheptanedioate => LL-2,6-Diaminoheptanedioate. N-Succinyl-LL-2,6-diaminoheptanedioate + H2O <=> Succinate + LL-2,6-Diaminoheptanedioate (R02734, EC 3.5.1.18). Catalysed by succinyl-diaminopimelate desuccinylase: dapE_1 (KAN5_04410), dapE_2 (KAN5_13830).
8) LL-2,6-Diaminoheptanedioate <=> meso-2,6-Diaminoheptanedioate (R02735, EC 5.1.1.7). Catalysed by diaminopimelate epimerase: dapF (KAN5_30100).
9) meso-2,6-Diaminoheptanedioate => L-Lysine. meso-2,6-Diaminoheptanedioate <=> L-Lysine + CO2 (R00451, EC 4.1.1.20). Catalysed by diaminopimelate decarboxylase: lysA_1 (KAN5_25410), lysA_2 (KAN5_30110).

## Reaction sequence 2 (genes listed for only part of it)
1) L-Aspartate => 4-Phospho-L-aspartate. Reaction R00480 (lysC, thrA), as in step 1 of reaction sequence 1.
2) 4-Phospho-L-aspartate => L-Aspartate 4-semialdehyde. Reaction R02291 (asd-2), as in step 2 of reaction sequence 1.
3) L-Aspartate 4-semialdehyde => L-Homoserine. L-Homoserine + NAD+ <=> L-Aspartate 4-semialdehyde + NADH + H+ (R01773, EC 1.1.1.3). Catalysed by bifunctional aspartokinase / homoserine dehydrogenase 1: thrA. Alternatively: L-Homoserine + NADP+ <=> L-Aspartate 4-semialdehyde + NADPH + H+ (R01775, EC 1.1.1.3). Catalysed by bifunctional aspartokinase / homoserine dehydrogenase 1: thrA.
4) L-Homoserine => O-Succinyl-L-homoserine. Succinyl-CoA + L-Homoserine <=> CoA + O-Succinyl-L-homoserine (R01777, EC 2.3.1.46). Catalysed by homoserine O-succinyltransferase/O-acetyltransferase: metA (KAN5_02590).
5) O-Succinyl-L-homoserine => L-Cystathionine. O-Succinyl-L-homoserine + L-Cysteine <=> L-Cystathionine + Succinate (R03260, EC 2.5.1.48). Catalysed by cystathionine gamma-synthase: metB (KAN5_23750).
6) From the product of step 3: L-Homoserine => O-Phospho-L-homoserine. ATP + L-Homoserine <=> ADP + O-Phospho-L-homoserine (R01771, EC 2.7.1.39). Catalysed by homoserine kinase: thrB (KAN5_20780).
7) O-Phospho-L-homoserine => L-Cystathionine. Reaction R13363.
8) L-Cystathionine => L-Homocysteine. L-Cystathionine + H2O <=> L-Homocysteine + Ammonia + Pyruvate (R01286, EC 4.4.1.13). Catalysed by cysteine-S-conjugate beta-lyase: KAN5_15180.
9) L-Homocysteine => L-Methionine. 5-Methyltetrahydropteroyltri-L-glutamate + L-Homocysteine <=> Tetrahydropteroyltri-L-glutamate + L-Methionine (R04405, EC 2.1.1.14). Catalysed by 5-methyltetrahydropteroyltriglutamate--homocysteine methyltransferase: metE (KAN5_07530), KAN5_10950.

## Reaction sequence 3
1) Glycerone phosphate <=> D-Glyceraldehyde 3-phosphate. D-Glyceraldehyde 3-phosphate <=> Glycerone phosphate (R01015, EC 5.3.1.1). Catalysed by triosephosphate isomerase (TIM): tpiA (KAN5_17720).
2) D-Glyceraldehyde 3-phosphate <=> 3-Phospho-D-glyceroyl phosphate. D-Glyceraldehyde 3-phosphate + Orthophosphate + NAD+ <=> 3-Phospho-D-glyceroyl phosphate + NADH + H+ (R01061, EC 1.2.1.12). Catalysed by glyceraldehyde 3-phosphate dehydrogenase (phosphorylating): gapA_1 (KAN5_09330), gapB (KAN5_15900).
3) 3-Phospho-D-glyceroyl phosphate <=> 3-Phospho-D-glycerate. ATP + 3-Phospho-D-glycerate <=> ADP + 3-Phospho-D-glyceroyl phosphate (R01512, EC 2.7.2.3). Catalysed by phosphoglycerate kinase: pgk (KAN5_00970).
4) 3-Phospho-D-glycerate <=> 2-Phospho-D-glycerate. 2-Phospho-D-glycerate <=> 3-Phospho-D-glycerate (R01518, EC 5.4.2.12). Catalysed by 2,3-bisphosphoglycerate-independent phosphoglycerate mutase: gpmI (KAN5_00470).
5) 2-Phospho-D-glycerate <=> Phosphoenolpyruvate. 2-Phospho-D-glycerate <=> Phosphoenolpyruvate + H2O (R00658, EC 4.2.1.11). Catalysed by enolase 1/2/3: eno (KAN5_19210).
6) Phosphoenolpyruvate => Pyruvate. ATP + Pyruvate <=> ADP + Phosphoenolpyruvate (R00200, EC 2.7.1.40). Catalysed by pyruvate kinase: pykA (KAN5_10510).

## Reaction sequence 4
1) L-Glutamate => N-Acetyl-L-glutamate. Acetyl-CoA + L-Glutamate <=> CoA + N-Acetyl-L-glutamate (R00259, EC 2.3.1.1). Catalysed by argininosuccinate lyase / amino-acid N-acetyltransferase: argH (KAN5_22630).
2) N-Acetyl-L-glutamate => N-Acetyl-L-glutamate 5-phosphate. ATP + N-Acetyl-L-glutamate <=> ADP + N-Acetyl-L-glutamate 5-phosphate (R02649, EC 2.7.2.8). Catalysed by acetylglutamate kinase: argB (KAN5_22660).
3) N-Acetyl-L-glutamate 5-phosphate => N-Acetyl-L-glutamate 5-semialdehyde. N-Acetyl-L-glutamate 5-semialdehyde + Orthophosphate + NADP+ <=> N-Acetyl-L-glutamate 5-phosphate + NADPH + H+ (R03443, EC 1.2.1.38). Catalysed by N-acetyl-gamma-glutamyl-phosphate reductase: argC (KAN5_22670).
4) N-Acetyl-L-glutamate 5-semialdehyde => N-Acetylornithine. N-Acetylornithine + 2-Oxoglutarate <=> N-Acetyl-L-glutamate 5-semialdehyde + L-Glutamate (R02283, EC 2.6.1.11). Catalysed by acetylornithine/N-succinyldiaminopimelate aminotransferase: argD.
5) N-Acetylornithine => L-Ornithine. N-Acetylornithine + H2O <=> Acetate + L-Ornithine (R00669, EC 3.5.1.16). Catalysed by acetylornithine deacetylase: argE (KAN5_22680).

## Reaction sequence 5
1) D-Fructose 6-phosphate + D-Glyceraldehyde 3-phosphate <=> D-Erythrose 4-phosphate + D-Xylulose 5-phosphate (R01067, EC 2.2.1.1). Catalysed by transketolase: tktA (KAN5_22260).
2) D-Erythrose 4-phosphate + D-Fructose 6-phosphate <=> Sedoheptulose 7-phosphate + D-Glyceraldehyde 3-phosphate. Sedoheptulose 7-phosphate + D-Glyceraldehyde 3-phosphate <=> D-Erythrose 4-phosphate + D-Fructose 6-phosphate (R08575, EC 2.2.1.2). Catalysed by transaldolase: tal (KAN5_20430).
3) Sedoheptulose 7-phosphate + D-Glyceraldehyde 3-phosphate <=> D-Ribose 5-phosphate + D-Xylulose 5-phosphate (R01641, EC 2.2.1.1). Catalysed by transketolase: tktA.
4) D-Xylulose 5-phosphate <=> D-Ribulose 5-phosphate. D-Ribulose 5-phosphate <=> D-Xylulose 5-phosphate (R01529, EC 5.1.3.1). Catalysed by ribulose-phosphate 3-epimerase: rpe (KAN5_23610).
5) D-Ribulose 5-phosphate <=> D-Ribose 5-phosphate. D-Ribose 5-phosphate <=> D-Ribulose 5-phosphate (R01056, EC 5.3.1.6). Catalysed by ribose 5-phosphate isomerase A: rpiA (KAN5_02070); ribose 5-phosphate isomerase B: KAN5_02650.

## Reaction sequence 6
1) 3-Phospho-D-glycerate <=> 3-Phosphonooxypyruvate. 3-Phospho-D-glycerate + NAD+ <=> 3-Phosphonooxypyruvate + NADH + H+ (R01513, EC 1.1.1.95). Catalysed by D-3-phosphoglycerate dehydrogenase / 2-oxoglutarate reductase: KAN5_02060.
2) 3-Phosphonooxypyruvate <=> O-Phospho-L-serine. O-Phospho-L-serine + 2-Oxoglutarate <=> 3-Phosphonooxypyruvate + L-Glutamate (R04173, EC 2.6.1.52). Catalysed by phosphoserine aminotransferase: serC (KAN5_10690).
3) O-Phospho-L-serine => L-Serine. O-Phospho-L-serine + H2O <=> L-Serine + Orthophosphate (R00582, EC 3.1.3.3). Catalysed by phosphoserine phosphatase: serB (KAN5_02010).

## Reaction sequence 7 (genes listed for only part of it)
1) Chorismate => Anthranilate. Chorismate + Ammonia <=> Anthranilate + Pyruvate + H2O (R00985, EC 4.1.3.27). Catalysed by anthranilate synthase component I: trpE (KAN5_13250); anthranilate synthase component II: KAN5_13260, trpG (KAN5_25230). Alternatively: Chorismate + L-Glutamine <=> Anthranilate + Pyruvate + L-Glutamate (R00986, EC 4.1.3.27). Catalysed by anthranilate synthase component I: trpE; anthranilate synthase component II: KAN5_13260, trpG.
2) Anthranilate => N-(5-Phospho-D-ribosyl)anthranilate. Reaction R01073.
3) N-(5-Phospho-D-ribosyl)anthranilate => 1-(2-Carboxyphenylamino)-1-deoxy-D-ribulose 5-phosphate. Reaction R03509.
4) 1-(2-Carboxyphenylamino)-1-deoxy-D-ribulose 5-phosphate => Indoleglycerol phosphate. Reaction R03508.
5) Indoleglycerol phosphate => L-Tryptophan. L-Serine + Indoleglycerol phosphate <=> L-Tryptophan + D-Glyceraldehyde 3-phosphate + H2O (R02722, EC 4.2.1.20). Catalysed by tryptophan synthase alpha chain: trpA (KAN5_13300).

## Reaction sequence 8
1) Oxaloacetate + Acetyl-CoA => Citrate. Citrate + CoA <=> Acetyl-CoA + H2O + Oxaloacetate (R00351, EC 2.3.3.1, 2.3.3.5). Catalysed by citrate synthase: gltA (KAN5_12620); 2-methylcitrate synthase: prpC (KAN5_08550).
2) Citrate => Isocitrate. Citrate <=> cis-Aconitate + H2O (R01325, EC 4.2.1.3). Catalysed by aconitate hydratase 2 / 2-methylisocitrate dehydratase: acnB (KAN5_14130), KAN5_25340; aconitate hydratase A / 2-methylisocitrate dehydratase: KAN5_25670. Then: Isocitrate <=> cis-Aconitate + H2O (R01900, EC 4.2.1.3). Catalysed by aconitate hydratase 2 / 2-methylisocitrate dehydratase: acnB, KAN5_25340; aconitate hydratase A / 2-methylisocitrate dehydratase: KAN5_25670. Alternatively: Citrate <=> Isocitrate (R01324, EC 4.2.1.3). Catalysed by aconitate hydratase 2 / 2-methylisocitrate dehydratase: acnB, KAN5_25340; aconitate hydratase A / 2-methylisocitrate dehydratase: KAN5_25670.
3) Isocitrate => 2-Oxoglutarate. Isocitrate + NADP+ <=> Oxalosuccinate + NADPH + H+ (R01899, EC 1.1.1.42). Catalysed by isocitrate dehydrogenase: icd (KAN5_13120). Then: Oxalosuccinate <=> 2-Oxoglutarate + CO2 (R00268, EC 1.1.1.42). Catalysed by isocitrate dehydrogenase: icd. Alternatively: Isocitrate + NADP+ <=> 2-Oxoglutarate + CO2 + NADPH + H+ (R00267, EC 1.1.1.42). Catalysed by isocitrate dehydrogenase: icd.

## Reaction sequence 9
1) L-Glutamate => L-Glutamyl 5-phosphate. ATP + L-Glutamate <=> ADP + L-Glutamyl 5-phosphate (R00239, EC 2.7.2.11). Catalysed by glutamate 5-kinase: proB_1 (KAN5_01380), proB_2 (KAN5_24920).
2) L-Glutamyl 5-phosphate => L-Glutamate 5-semialdehyde. L-Glutamate 5-semialdehyde + Orthophosphate + NADP+ <=> L-Glutamyl 5-phosphate + NADPH + H+ (R03313, EC 1.2.1.41). Catalysed by glutamate-5-semialdehyde dehydrogenase: proA (KAN5_24910).
3) L-Glutamate 5-semialdehyde => (S)-1-Pyrroline-5-carboxylate. L-Glutamate 5-semialdehyde <=> (S)-1-Pyrroline-5-carboxylate + H2O (R03314). Non-enzymatic.
4) (S)-1-Pyrroline-5-carboxylate => L-Proline. L-Proline + NADP+ <=> (S)-1-Pyrroline-5-carboxylate + NADPH + H+ (R01251, EC 1.5.1.2). Catalysed by pyrroline-5-carboxylate reductase: proC (KAN5_21810).

## Reaction sequence 10
1) Carbamoyl phosphate + L-Ornithine => L-Citrulline. Carbamoyl phosphate + L-Ornithine <=> Orthophosphate + L-Citrulline (R01398, EC 2.1.3.3). Catalysed by ornithine carbamoyltransferase: argF-1 (KAN5_22650).
2) L-Citrulline + L-Aspartate => N-(L-Arginino)succinate. ATP + L-Citrulline + L-Aspartate <=> AMP + Diphosphate + N-(L-Arginino)succinate (R01954, EC 6.3.4.5). Catalysed by argininosuccinate synthase: argG (KAN5_22640).
3) N-(L-Arginino)succinate => L-Arginine + Fumarate. N-(L-Arginino)succinate <=> Fumarate + L-Arginine (R01086, EC 4.3.2.1). Catalysed by argininosuccinate lyase / amino-acid N-acetyltransferase: argH.

## Reaction sequence 11
1) L-Serine => O-Acetyl-L-serine. L-Serine + Acetyl-CoA <=> O-Acetyl-L-serine + CoA (R00586, EC 2.3.1.30). Catalysed by serine O-acetyltransferase: cysE (KAN5_01840), KAN5_27340.
2) O-Acetyl-L-serine + Hydrogen sulfide => L-Cysteine. O-Acetyl-L-serine + Hydrogen sulfide <=> L-Cysteine + Acetate (R00897, EC 2.5.1.47). Catalysed by cysteine synthase: cysK (KAN5_15090).

## Reaction sequence 12 (genes listed for only part of it)
1) Pyruvate => (S)-2-Acetolactate. (S)-2-Acetolactate + CO2 <=> 2 Pyruvate (R00226, EC 2.2.1.6). Catalysed by acetolactate synthase I/II/III large subunit: ilvG (KAN5_31760); acetolactate synthase II small subunit: ilvM (KAN5_31770).
2) (S)-2-Acetolactate <=> 3-Hydroxy-3-methyl-2-oxobutanoic acid (R05071, EC 1.1.1.86). Catalysed by ketol-acid reductoisomerase: ilvC (KAN5_17960).
3) 3-Hydroxy-3-methyl-2-oxobutanoic acid => (R)-2,3-Dihydroxy-3-methylbutanoate. (R)-2,3-Dihydroxy-3-methylbutanoate + NADP+ <=> 3-Hydroxy-3-methyl-2-oxobutanoic acid + NADPH + H+ (R04440, EC 1.1.1.86). Catalysed by ketol-acid reductoisomerase: ilvC.
- Alternative to steps 2-3: (S)-2-Acetolactate => (R)-2,3-Dihydroxy-3-methylbutanoate. (R)-2,3-Dihydroxy-3-methylbutanoate + NADP+ <=> (S)-2-Acetolactate + NADPH + H+ (R04439, EC 1.1.1.86). Catalysed by ketol-acid reductoisomerase: ilvC.
4) (R)-2,3-Dihydroxy-3-methylbutanoate => 3-Methyl-2-oxobutanoic acid. (R)-2,3-Dihydroxy-3-methylbutanoate <=> 3-Methyl-2-oxobutanoic acid + H2O (R04441, EC 4.2.1.9). Catalysed by dihydroxy-acid dehydratase: ilvD (KAN5_31780).
5) 3-Methyl-2-oxobutanoic acid <=> L-Valine. Reaction R01214.
6) New starting compound: 2-Oxobutanoate => (S)-2-Aceto-2-hydroxybutanoate. Pyruvate + 2-Oxobutanoate <=> (S)-2-Aceto-2-hydroxybutanoate + CO2 (R08648, EC 2.2.1.6). Catalysed by acetolactate synthase I/II/III large subunit: ilvG; acetolactate synthase II small subunit: ilvM.
7) (S)-2-Aceto-2-hydroxybutanoate <=> (R)-3-Hydroxy-3-methyl-2-oxopentanoate (R05069, EC 1.1.1.86). Catalysed by ketol-acid reductoisomerase: ilvC.
8) (R)-3-Hydroxy-3-methyl-2-oxopentanoate => (R)-2,3-Dihydroxy-3-methylpentanoate. (R)-2,3-Dihydroxy-3-methylpentanoate + NADP+ <=> (R)-3-Hydroxy-3-methyl-2-oxopentanoate + NADPH + H+ (R05068, EC 1.1.1.86). Catalysed by ketol-acid reductoisomerase: ilvC.
9) (R)-2,3-Dihydroxy-3-methylpentanoate => (S)-3-Methyl-2-oxopentanoic acid. (R)-2,3-Dihydroxy-3-methylpentanoate <=> (S)-3-Methyl-2-oxopentanoic acid + H2O (R05070, EC 4.2.1.9). Catalysed by dihydroxy-acid dehydratase: ilvD.
10) (S)-3-Methyl-2-oxopentanoic acid <=> L-Isoleucine. Reaction R02199.

## Reaction sequence 13 (genes listed for only part of it)
1) Phosphoenolpyruvate + D-Erythrose 4-phosphate => 2-Dehydro-3-deoxy-D-arabino-heptonate 7-phosphate. Reaction R01826.
2) 2-Dehydro-3-deoxy-D-arabino-heptonate 7-phosphate => 3-Dehydroquinate. 2-Dehydro-3-deoxy-D-arabino-heptonate 7-phosphate <=> 3-Dehydroquinate + Orthophosphate (R03083, EC 4.2.3.4). Catalysed by 3-dehydroquinate synthase: aroB (KAN5_23660).
3) 3-Dehydroquinate => 3-Dehydroshikimate. 3-Dehydroquinate <=> 3-Dehydroshikimate + H2O (R03084, EC 4.2.1.10). Catalysed by 3-dehydroquinate dehydratase II: aroQ (KAN5_25060).
4) 3-Dehydroshikimate => Shikimate. Shikimate + NADP+ <=> 3-Dehydroshikimate + NADPH + H+ (R02413, EC 1.1.1.25). Catalysed by shikimate dehydrogenase: aroE (KAN5_27710).
5) Shikimate => Shikimate 3-phosphate. ATP + Shikimate <=> ADP + Shikimate 3-phosphate (R02412, EC 2.7.1.71). Catalysed by shikimate kinase: aroK (KAN5_23670).
6) Shikimate 3-phosphate => 5-O-(1-Carboxyvinyl)-3-phosphoshikimate. Phosphoenolpyruvate + Shikimate 3-phosphate <=> Orthophosphate + 5-O-(1-Carboxyvinyl)-3-phosphoshikimate (R03460, EC 2.5.1.19). Catalysed by 3-phosphoshikimate 1-carboxyvinyltransferase: aroA (KAN5_10700).
7) 5-O-(1-Carboxyvinyl)-3-phosphoshikimate => Chorismate. 5-O-(1-Carboxyvinyl)-3-phosphoshikimate <=> Chorismate + Orthophosphate (R01714, EC 4.2.3.5). Catalysed by chorismate synthase: aroC (KAN5_05750).

## Reaction sequence 14
1) Chorismate <=> Prephenate (R01715, EC 5.4.99.5). Catalysed by chorismate mutase / prephenate dehydratase: pheA (KAN5_04840); chorismate mutase / prephenate dehydrogenase: tyrA (KAN5_04830).
2) Prephenate => Phenylpyruvate. Prephenate <=> Phenylpyruvate + H2O + CO2 (R01373, EC 4.2.1.51). Catalysed by chorismate mutase / prephenate dehydratase: pheA.
3) Phenylpyruvate => L-Phenylalanine. L-Phenylalanine + 2-Oxoglutarate <=> Phenylpyruvate + L-Glutamate (R00694, EC 2.6.1.1). Catalysed by aspartate aminotransferase: aspC (KAN5_17500).

## Reaction sequence 15
1) Chorismate => Prephenate. Reaction R01715 (pheA, tyrA), as in step 1 of reaction sequence 14.
2) Prephenate => 3-(4-Hydroxyphenyl)pyruvate. Prephenate + NAD+ <=> 3-(4-Hydroxyphenyl)pyruvate + CO2 + NADH + H+ (R01728, EC 1.3.1.12). Catalysed by chorismate mutase / prephenate dehydrogenase: tyrA.
3) 3-(4-Hydroxyphenyl)pyruvate => L-Tyrosine. L-Tyrosine + 2-Oxoglutarate <=> 3-(4-Hydroxyphenyl)pyruvate + L-Glutamate (R00734, EC 2.6.1.1). Catalysed by aspartate aminotransferase: aspC.

## Reaction sequence 16 (genes listed for only part of it)
1) Pyruvate => (R)-2-Methylmalate. Reaction R07399.
2) (R)-2-Methylmalate => 2-Methylmaleate. (R)-2-Methylmalate <=> 2-Methylmaleate + H2O (R03896, EC 4.2.1.35). Catalysed by 3-isopropylmalate/(R)-2-methylmalate dehydratase large subunit: leuC (KAN5_26500); 3-isopropylmalate/(R)-2-methylmalate dehydratase small subunit: leuD (KAN5_26490).
3) 2-Methylmaleate => D-erythro-3-Methylmalate. 2-Methylmaleate + H2O <=> D-erythro-3-Methylmalate (R03898, EC 4.2.1.35). Catalysed by 3-isopropylmalate/(R)-2-methylmalate dehydratase large subunit: leuC; 3-isopropylmalate/(R)-2-methylmalate dehydratase small subunit: leuD.
4) D-erythro-3-Methylmalate => 2-Oxobutanoate. 2-Oxobutanoate + CO2 + NADH + H+ <=> D-erythro-3-Methylmalate + NAD+ (R00994, EC 1.1.1.85). Catalysed by 3-isopropylmalate dehydrogenase: leuB (KAN5_26510).

## Further reactions
- N-Acetyl-L-citrulline => L-Citrulline. N-Acetyl-L-citrulline + H2O <=> Acetate + L-Citrulline (R09107, EC 3.5.1.16). Catalysed by acetylornithine deacetylase: argE.
- L-Threonine => 2-Oxobutanoate. L-Threonine <=> 2-Oxobutanoate + Ammonia (R00996, EC 4.3.1.19). Catalysed by threonine dehydratase: ilvA (KAN5_31790).
- L-Methionine => S-Adenosyl-L-methionine. Orthophosphate + Diphosphate + S-Adenosyl-L-methionine <=> ATP + L-Methionine + H2O (R00177, EC 2.5.1.6). Catalysed by S-adenosylmethionine synthetase: metK (KAN5_22270).
- S-Adenosyl-L-homocysteine => S-Ribosyl-L-homocysteine. S-Adenosyl-L-homocysteine + H2O <=> S-Ribosyl-L-homocysteine + Adenine (R00194, EC 3.2.2.9). Catalysed by adenosylhomocysteine nucleosidase: mtnN (KAN5_19820).
- O-Phospho-L-homoserine => L-Threonine. O-Phospho-L-homoserine + H2O <=> L-Threonine + Orthophosphate (R01466, EC 4.2.3.1). Catalysed by threonine synthase: thrC (KAN5_20770).
- D-Fructose 1,6-bisphosphate <=> D-Glyceraldehyde 3-phosphate. D-Fructose 1,6-bisphosphate <=> Glycerone phosphate + D-Glyceraldehyde 3-phosphate (R01068, EC 4.1.2.13). Catalysed by fructose-bisphosphate aldolase, class II: KAN5_00980.
- L-Arogenate => L-Phenylalanine. L-Arogenate <=> L-Phenylalanine + H2O + CO2 (R00691, EC 4.2.1.51). Catalysed by chorismate mutase / prephenate dehydratase: pheA.
- D-Ribose 5-phosphate => 5-Phospho-alpha-D-ribose 1-diphosphate. ATP + D-Ribose 5-phosphate <=> AMP + 5-Phospho-alpha-D-ribose 1-diphosphate (R01049, EC 2.7.6.1). Catalysed by ribose-phosphate pyrophosphokinase: prs (KAN5_16980).
- 3-Methyl-2-oxobutanoic acid => alpha-Isopropylmalate. alpha-Isopropylmalate + CoA <=> Acetyl-CoA + 3-Methyl-2-oxobutanoic acid + H2O (R01213, EC 2.3.3.13). Catalysed by 2-isopropylmalate synthase: leuA (KAN5_26520).
- alpha-Isopropylmalate => (2R,3S)-3-Isopropylmalate. (2R,3S)-3-Isopropylmalate <=> alpha-Isopropylmalate (R10170, EC 4.2.1.33). Catalysed by 3-isopropylmalate/(R)-2-methylmalate dehydratase large subunit: leuC; 3-isopropylmalate/(R)-2-methylmalate dehydratase small subunit: leuD.
- (2R,3S)-3-Isopropylmalate => 4-Methyl-2-oxopentanoate. (2R,3S)-3-Isopropylmalate + NAD+ <=> 4-Methyl-2-oxopentanoate + CO2 + NADH + H+ (R10052, EC 1.1.1.85). Catalysed by 3-isopropylmalate dehydrogenase: leuB.
- L-Aspartate <=> Oxaloacetate. L-Aspartate + 2-Oxoglutarate <=> Oxaloacetate + L-Glutamate (R00355, EC 2.6.1.1). Catalysed by aspartate aminotransferase: aspC.
- L-Aspartate => L-Asparagine. ATP + L-Aspartate + Ammonia <=> AMP + Diphosphate + L-Asparagine (R00483, EC 6.3.1.1). Catalysed by aspartate--ammonia ligase: asnA (KAN5_33530).
- L-Aspartate => L-Asparagine. ATP + L-Aspartate + L-Glutamine + H2O <=> AMP + Diphosphate + L-Asparagine + L-Glutamate (R00578, EC 6.3.5.4). Catalysed by asparagine synthase (glutamine-hydrolysing): asnB (KAN5_12230).
- L-Glutamate => L-Glutamine. ATP + L-Glutamate + Ammonia <=> ADP + Orthophosphate + L-Glutamine (R00253, EC 6.3.1.2). Catalysed by glutamine synthetase: KAN5_25560.
- L-Glutamine => L-Glutamate. 2 L-Glutamate + NADP+ <=> L-Glutamine + 2-Oxoglutarate + NADPH + H+ (R00114, EC 1.4.1.13). Catalysed by glutamate synthase (NADPH) large chain: gltB (KAN5_14830); glutamate synthase (NADPH) small chain: gltD (KAN5_14820).
- Glycine <=> L-Serine. 5,10-Methylenetetrahydrofolate + Glycine + H2O <=> Tetrahydrofolate + L-Serine (R00945, EC 2.1.2.1). Catalysed by glycine hydroxymethyltransferase: glyA1 (KAN5_20750).
- L-Serine => Pyruvate. L-Serine <=> Pyruvate + Ammonia (R00220, EC 4.3.1.17, 4.3.1.19). Catalysed by L-serine dehydratase: sdaA-2 (KAN5_07370); threonine dehydratase: ilvA.
- 2-Oxoglutarate <=> L-Glutamate. L-Alanine + 2-Oxoglutarate <=> Pyruvate + L-Glutamate (R00258, EC 2.6.1.2). Catalysed by alanine-synthesizing transaminase: KAN5_13930.
- (S)-1-Pyrroline-5-carboxylate => L-Proline. L-Proline + NAD+ <=> (S)-1-Pyrroline-5-carboxylate + NADH + H+ (R01248, EC 1.5.1.2). Catalysed by pyrroline-5-carboxylate reductase: proC.
- O-Phospho-L-serine => L-Cysteine. O-Phospho-L-serine + Hydrogen sulfide <=> L-Cysteine + Orthophosphate (R07274, EC 2.5.1.47). Catalysed by cysteine synthase: cysK.
- L-Phenylalanine => L-Tyrosine. Tetrahydrobiopterin + L-Phenylalanine + Oxygen <=> Dihydrobiopterin + L-Tyrosine + H2O (R01795, EC 1.14.16.1). Catalysed by phenylalanine-4-hydroxylase: phhA (KAN5_05700).

This pathway is Biosynthesis of amino acids - Pseudoalteromonas sp. KAN5.
KEGG pathway pska01230
Class: Pathway map

## Modules complete in this genome
- Serine biosynthesis, glycerate-3P => serine (M00020)
- Cysteine biosynthesis, serine => cysteine (M00021)
- Tryptophan biosynthesis, chorismate => tryptophan (M00023)
- Ornithine biosynthesis, glutamate => ornithine (M00028)
- Citrate cycle, first carbon oxidation, oxaloacetate => 2-oxoglutarate (M00010)
- Glycolysis, core module involving three-carbon compounds (M00002)
- PRPP biosynthesis, ribose-5P => PRPP (M00005)
- Pentose phosphate pathway, non-oxidative phase, fructose-6P => ribose-5P (M00007)
- Proline biosynthesis, glutamate => proline (M00015)
- Lysine biosynthesis, succinyl-DAP pathway, aspartate => lysine (M00016)
- Methionine biosynthesis, aspartate => homoserine => methionine (M00017)
- Threonine biosynthesis, aspartate => homoserine => threonine (M00018)
- Leucine biosynthesis, 2-oxoisovalerate => 2-oxoisocaproate (M00432)
- Arginine biosynthesis, ornithine => arginine (M00844)
